Phenylpropanoid biosynthesis in Salmonella enterica subsp enterica serovar Enteritidis str PT23
Subsystem of AGORA2 Salmonella enterica subsp enterica serovar Enteritidis str PT23, a genome-scale metabolic model of Salmonella enterica subsp enterica serovar Enteritidis str PT23, version 2.01. It holds 4 reactions and 2 genes.

reaction | equation | compartment | EC | gene rule | PMID
Coniferyl aldehyde:NADP oxidoreductase | Coniferaldehyde + H2O + NADP+ <=> Ferulate + 2 H+ + NADPH | cytosol | - | WP_000173208.1 or SEE23_RS39805 | -
Coniferyl aldehyde:NAD oxidoreductase | Coniferaldehyde + H2O + NAD+ <=> Ferulate + 2 H+ + NADH | cytosol | - | WP_000173208.1 or SEE23_RS39805 | -
sinapoyl aldehyde:NADP oxidoreductase | H2O + NADP+ + Sinapaldehyde <=> 2 H+ + NADPH + Sinapate | cytosol | - | SEE23_RS39805 or WP_000173208.1 | -
sinapoyl aldehyde:NAD oxidoreductase | H2O + NAD+ + Sinapaldehyde <=> 2 H+ + NADH + Sinapate | cytosol | - | SEE23_RS39805 or WP_000173208.1 | -